Glycine, serine, alanine, and threonine metabolism in Flavonifractor plautii ATCC 29863
Subsystem of AGORA2 Flavonifractor plautii ATCC 29863, a genome-scale metabolic model of Flavonifractor plautii ATCC 29863, version 2.01. It holds 17 reactions and 35 genes.

reaction | equation | compartment | EC | gene rule | PMID
aspartate kinase, irreversible | L-aspartate + ATP → 4-Phospho-L-aspartate + ADP | cytosol | - | 411475.3.765.peg | -
aspartate-semialdehyde dehydrogenase | L-Aspartate 4-semialdehyde + NADP+ + phosphate ⇌ 4-Phospho-L-aspartate + H+ + NADPH | cytosol | 1.2.1.11 | 411475.3.915_2.peg | -
choline dehydrogenase | Choline + NAD+ → betaine aldehyde + H+ + NADH | cytosol | 1.1.1.-, 1.1.1.1 | g.26645.CDS.1236 or g.26645.CDS.1755 or g.26645.CDS.2997 or g.26645.CDS.895 or g.26645.CDS.2462 or g.26645.CDS.2546 or g.26645.CDS.3742 or g.26645.CDS.2033 or g.26645.CDS.2770 or g.26645.CDS.1941 or g.26645.CDS.916 | -
homoserine dehydrogenase (NADH) | L-homoserine + NAD+ ⇌ L-Aspartate 4-semialdehyde + H+ + NADH | cytosol | 1.1.1.3 | 411475.3.764.peg | -
homoserine dehydrogenase (NADPH) | L-homoserine + NADP+ ⇌ L-Aspartate 4-semialdehyde + H+ + NADPH | cytosol | 1.1.1.3 | 411475.3.764.peg | -
homoserine kinase | ATP + L-homoserine → ADP + H+ + O-phosphonato-L-homoserine(2-) | cytosol | 2.7.1.39 | 411475.3.1130_6.peg | -
Threonine Synthase | H2O + O-phosphonato-L-homoserine(2-) → phosphate + L-threonine | cytosol | 4.2.3.1 | 411475.3.1672.peg or 411475.3.525.peg | -
Threonine aldolase | L-threonine → Acetaldehyde + Glycine | cytosol | - | 411475.3.1064.peg | -
glycine-cleavage complex | Glycine + H+ + Lipoylprotein → S-Aminomethyldihydrolipoylprotein + CO2 | cytosol | 1.4.4.2 | g.26645.CDS.2004 or g.26645.CDS.2865 | -
glycine cleavage complex | S-Aminomethyldihydrolipoylprotein + 5,6,7,8-Tetrahydrofolate → Dihydrolipolprotein + 5,10-Methylenetetrahydrofolate + Ammonium | cytosol | 2.1.2.10 | (g.26645.CDS.2884 and g.26645.CDS.1948) or g.26645.CDS.452 | -
glycine-cleavage complex | Dihydrolipolprotein + NAD+ → H+ + Lipoylprotein + NADH | cytosol | 1.8.1.4 | g.26645.CDS.2096 or (g.26645.CDS.2884 and unknown gene) or (g.26645.CDS.2865 and g.26645.CDS.2004 and g.26645.CDS.2884) | -
Glycine Hydroxymethyltransferase, Reversible | L-serine + 5,6,7,8-Tetrahydrofolate ⇌ Glycine + H2O + 5,10-Methylenetetrahydrofolate | cytosol | 2.1.2.1 | 411475.3.269.peg | -
L-Threonine Deaminase | L-threonine → 2-Oxobutanoate + Ammonium | cytosol | 4.3.1.19 | 411475.3.1322_1.peg or 411475.3.204_1.peg | -
3-Phospho-D-glycerateNAD+ 2-oxidoreductase | 3-Phospho-D-glycerate + NAD+ ⇌ 3-phosphonatooxypyruvate(3-) + H+ + NADH | cytosol | 1.1.1.95 | 411475.3.1284.peg or 411475.3.1850.peg or 411475.3.2159.peg or 411475.3.3042.peg | -
Phosphoserine Transaminase | 3-phosphonatooxypyruvate(3-) + L-glutamate → 2-Oxoglutarate + O-Phospho-L-serine | cytosol | 2.6.1.52 | 411475.3.1285_2.peg | -
Phosphoserine Phosphatase (L-Serine) | H2O + O-Phospho-L-serine → phosphate + L-serine | cytosol | 3.1.3.3 | 411475.3.1225_4.peg | -
sarcosine oxidase | H2O + O2 + Sarcosine → formaldehyde + Glycine + Hydrogen peroxide | cytosol | 1.5.3.1 | (g.26645.CDS.2987 or g.26645.CDS.1174) and unknown gene | -

Genes: 411475.3.915_2.peg, 411475.3.765.peg, g.26645.CDS.1236, g.26645.CDS.1755, g.26645.CDS.2997, g.26645.CDS.895, g.26645.CDS.2462, g.26645.CDS.2546, g.26645.CDS.3742, g.26645.CDS.2033, g.26645.CDS.2770, g.26645.CDS.1941, g.26645.CDS.916, g.26645.CDS.2004, g.26645.CDS.2865, g.26645.CDS.2884, g.26645.CDS.1948, g.26645.CDS.452, g.26645.CDS.2096, 411475.3.269.peg, 411475.3.764.peg, 411475.3.1130_6.peg, 411475.3.1284.peg, 411475.3.1850.peg, 411475.3.2159.peg, 411475.3.3042.peg, 411475.3.1285_2.peg, 411475.3.1225_4.peg, g.26645.CDS.2987, g.26645.CDS.1174, 411475.3.1064.peg, 411475.3.1322_1.peg, 411475.3.204_1.peg, 411475.3.1672.peg, 411475.3.525.peg